Pathway: Biosynthesis of cofactors - Methylomarinovum caldicuralii (part 2 of 2)
KEGG pathway mcau01240
Organism: Methylomarinovum caldicuralii (Prokaryotes > Bacteria > other Gammaproteobacteria > Methylomarinovum)
Genes are placed on KEGG's reference pathway by orthology. The organism may not use every step.

Glutathione biosynthesis, glutamate => glutathione (module M00118, complete in this genome)
(2) gamma-L-Glutamyl-L-cysteine => Glutathione. ATP + gamma-L-Glutamyl-L-cysteine + Glycine <=> ADP + Orthophosphate + Glutathione (R00497, EC 6.3.2.3). Catalysed by glutathione synthase: MIT9_P0963.

Riboflavin biosynthesis, plants and bacteria, GTP => riboflavin/FMN/FAD (module M00125, partly present)
(1) GTP => 2,5-Diamino-6-(5-phospho-D-ribosylamino)pyrimidin-4(3H)-one. GTP + 4 H2O <=> Formate + 2,5-Diamino-6-(5-phospho-D-ribosylamino)pyrimidin-4(3H)-one + 2 Orthophosphate (R00425, EC 3.5.4.25). Catalysed by 3,4-dihydroxy 2-butanone 4-phosphate synthase / GTP cyclohydrolase II: MIT9_P1392.
(2) 2,5-Diamino-6-(5-phospho-D-ribosylamino)pyrimidin-4(3H)-one => 5-Amino-6-(5'-phosphoribosylamino)uracil. 2,5-Diamino-6-(5-phospho-D-ribosylamino)pyrimidin-4(3H)-one + H2O <=> 5-Amino-6-(5'-phosphoribosylamino)uracil + Ammonia (R03459, EC 3.5.4.26). Catalysed by diaminohydroxyphosphoribosylaminopyrimidine deaminase / 5-amino-6-(5-phosphoribosylamino)uracil reductase: MIT9_P1390.
(3) 5-Amino-6-(5'-phosphoribosylamino)uracil => 5-Amino-6-(5'-phospho-D-ribitylamino)uracil. 5-Amino-6-(5'-phospho-D-ribitylamino)uracil + NADP+ <=> 5-Amino-6-(5'-phosphoribosylamino)uracil + NADPH + H+ (R03458, EC 1.1.1.193). Catalysed by diaminohydroxyphosphoribosylaminopyrimidine deaminase / 5-amino-6-(5-phosphoribosylamino)uracil reductase: MIT9_P1390.
(4) 5-Amino-6-(5'-phospho-D-ribitylamino)uracil => 5-Amino-6-(1-D-ribitylamino)uracil. Reaction R07280. No gene is listed for this step.
(5) New starting compound: D-Ribulose 5-phosphate => L-3,4-Dihydroxybutan-2-one 4-phosphate. D-Ribulose 5-phosphate <=> L-3,4-Dihydroxybutan-2-one 4-phosphate + Formate (R07281, EC 4.1.99.12). Catalysed by 3,4-dihydroxy 2-butanone 4-phosphate synthase / GTP cyclohydrolase II: MIT9_P1392.
(6) 5-Amino-6-(1-D-ribitylamino)uracil + L-3,4-Dihydroxybutan-2-one 4-phosphate => 6,7-Dimethyl-8-(D-ribityl)lumazine. 5-Amino-6-(1-D-ribitylamino)uracil + L-3,4-Dihydroxybutan-2-one 4-phosphate <=> 6,7-Dimethyl-8-(D-ribityl)lumazine + 2 H2O + Orthophosphate (R04457, EC 2.5.1.78). Catalysed by 6,7-dimethyl-8-ribityllumazine synthase: MIT9_P1393.
(7) 6,7-Dimethyl-8-(D-ribityl)lumazine => Riboflavin. 2 6,7-Dimethyl-8-(D-ribityl)lumazine <=> Riboflavin + 5-Amino-6-(1-D-ribitylamino)uracil (R00066, EC 2.5.1.9). Catalysed by riboflavin synthase: MIT9_P1391.
(8) Riboflavin => FMN. ATP + Riboflavin <=> ADP + FMN (R00549, EC 2.7.1.26). Catalysed by riboflavin kinase / FMN adenylyltransferase: MIT9_P1798.
(9) FMN => FAD. ATP + FMN <=> Diphosphate + FAD (R00161, EC 2.7.7.2). Catalysed by riboflavin kinase / FMN adenylyltransferase: MIT9_P1798.

Ubiquinone biosynthesis, prokaryotes, chorismate (+ polyprenyl-PP) => ubiquinol (module M00117, partly present)
(1) Chorismate <=> 4-Hydroxybenzoate. 4-Hydroxybenzoate + Pyruvate <=> Chorismate (R01302, EC 4.1.3.40). Catalysed by chorismate lyase: MIT9_P1998.
(2) 4-Hydroxybenzoate + all-trans-Polyprenyl diphosphate => 4-Hydroxy-3-polyprenylbenzoate. all-trans-Polyprenyl diphosphate + 4-Hydroxybenzoate <=> 4-Hydroxy-3-polyprenylbenzoate + Diphosphate (R05000, EC 2.5.1.39). Catalysed by 4-hydroxybenzoate polyprenyltransferase: MIT9_P1997.
(3) 4-Hydroxy-3-polyprenylbenzoate => 2-Polyprenylphenol. 2-Polyprenylphenol + CO2 <=> 4-Hydroxy-3-polyprenylbenzoate (R04985, EC 4.1.1.98). Catalysed by 4-hydroxy-3-polyprenylbenzoate decarboxylase: MIT9_P2415; flavin prenyltransferase: MIT9_P0977.
(4) 2-Polyprenylphenol => 2-Polyprenyl-6-hydroxyphenol. Reaction R08768. No gene is listed for this step.
(5) 2-Polyprenyl-6-hydroxyphenol => 2-Polyprenyl-6-methoxyphenol. 2-Polyprenyl-6-hydroxyphenol + S-Adenosyl-L-methionine <=> 2-Polyprenyl-6-methoxyphenol + S-Adenosyl-L-homocysteine (R08769, EC 2.1.1.222). Catalysed by 2-polyprenyl-6-hydroxyphenyl methylase / 3-demethylubiquinone-9 3-methyltransferase: MIT9_P0739.
(6) 2-Polyprenyl-6-methoxyphenol => 2-Methoxy-6-all-trans-polyprenyl-1,4-benzoquinol. 2-Polyprenyl-6-methoxyphenol + Oxygen <=> 2-Methoxy-6-all-trans-polyprenyl-1,4-benzoquinol + H2O (R12658, EC 1.14.13.-). Catalysed by 2-octaprenyl-6-methoxyphenol hydroxylase: MIT9_P0656.
(7) 2-Methoxy-6-all-trans-polyprenyl-1,4-benzoquinol => 5-Methoxy-2-methyl-3-(all-trans-polyprenyl)benzene-1,4-diol. S-Adenosyl-L-methionine + 2-Methoxy-6-all-trans-polyprenyl-1,4-benzoquinol <=> S-Adenosyl-L-homocysteine + 5-Methoxy-2-methyl-3-(all-trans-polyprenyl)benzene-1,4-diol (R09737, EC 2.1.1.201). Catalysed by demethylmenaquinone methyltransferase / 2-methoxy-6-polyprenyl-1,4-benzoquinol methylase: MIT9_P0052.
(8) 5-Methoxy-2-methyl-3-(all-trans-polyprenyl)benzene-1,4-diol => 3-Demethylubiquinol. 5-Methoxy-2-methyl-3-(all-trans-polyprenyl)benzene-1,4-diol + Reduced acceptor + Oxygen <=> 3-Demethylubiquinol + Acceptor + H2O (R12067, EC 1.14.99.60). Catalysed by 3-demethoxyubiquinol 3-hydroxylase: MIT9_P0461.
(9) 3-Demethylubiquinol => Ubiquinol. S-Adenosyl-L-methionine + 3-Demethylubiquinol <=> S-Adenosyl-L-homocysteine + Ubiquinol (R12657, EC 2.1.1.64). Catalysed by 2-polyprenyl-6-hydroxyphenyl methylase / 3-demethylubiquinone-9 3-methyltransferase: MIT9_P0739.

De novo pyrimidine biosynthesis, glutamine (+ PRPP) => UMP (module M00051, partly present)
(1) L-Glutamine => Carbamoyl phosphate. 2 ATP + L-Glutamine + HCO3- + H2O <=> 2 ADP + Orthophosphate + L-Glutamate + Carbamoyl phosphate (R00575, EC 6.3.5.5). Catalysed by carbamoyl-phosphate synthase large subunit: MIT9_P2549; carbamoyl-phosphate synthase small subunit: MIT9_P2550.
(2) Carbamoyl phosphate => N-Carbamoyl-L-aspartate. Carbamoyl phosphate + L-Aspartate <=> Orthophosphate + N-Carbamoyl-L-aspartate (R01397, EC 2.1.3.2). Catalysed by aspartate carbamoyltransferase catalytic subunit: MIT9_P0968.
(3) N-Carbamoyl-L-aspartate => (S)-Dihydroorotate. (S)-Dihydroorotate + H2O <=> N-Carbamoyl-L-aspartate (R01993, EC 3.5.2.3). Catalysed by dihydroorotase: MIT9_P0969, MIT9_P1249.
(4) (S)-Dihydroorotate => Orotate. (S)-Dihydroorotate + Quinone <=> Orotate + Hydroquinone (R01868, EC 1.3.5.2). Catalysed by dihydroorotate dehydrogenase: MIT9_P1779.
(5) Orotate + 5-Phospho-alpha-D-ribose 1-diphosphate => Orotidine 5'-phosphate. Orotidine 5'-phosphate + Diphosphate <=> Orotate + 5-Phospho-alpha-D-ribose 1-diphosphate (R01870, EC 2.4.2.10). Catalysed by orotate phosphoribosyltransferase: MIT9_P2255.
(6) Orotidine 5'-phosphate => UMP. Orotidine 5'-phosphate <=> UMP + CO2 (R00965, EC 4.1.1.23). Catalysed by orotidine-5'-phosphate decarboxylase: MIT9_P1316.

Thiamine biosynthesis, prokaryotes, AIR (+ DXP/glycine) => TMP/TPP (module M00895, partly present)
(1) Sulfur-carrier protein => Adenylyl-[sulfur-carrier protein]. Reaction R07459. No gene is listed for this step.
(2) Adenylyl-[sulfur-carrier protein] => Thiocarboxy-[sulfur-carrier protein]. Reaction R07461. No gene is listed for this step.
(3) New starting compound: Glycine => Iminoglycine. Glycine + Oxygen <=> Iminoglycine + Hydrogen peroxide (R07463, EC 1.4.3.19). Catalysed by glycine oxidase: MIT9_P1471.
(4) 1-Deoxy-D-xylulose 5-phosphate + Iminoglycine + Thiocarboxy-[sulfur-carrier protein] => 2-[(2R,5Z)-2-Carboxy-4-methylthiazol-5(2H)-ylidene]ethyl phosphate. 1-Deoxy-D-xylulose 5-phosphate + Iminoglycine + Thiocarboxy-[sulfur-carrier protein] <=> 2-[(2R,5Z)-2-Carboxy-4-methylthiazol-5(2H)-ylidene]ethyl phosphate + Sulfur-carrier protein + 2 H2O (R10247, EC 2.8.1.10). Catalysed by thiazole synthase: MIT9_P1629.
(5) 2-[(2R,5Z)-2-Carboxy-4-methylthiazol-5(2H)-ylidene]ethyl phosphate => 2-(2-Carboxy-4-methylthiazol-5-yl)ethyl phosphate. Reaction R09977. No gene is listed for this step.
(6) New starting compound: Aminoimidazole ribotide => 4-Amino-2-methyl-5-(phosphooxymethyl)pyrimidine. Aminoimidazole ribotide + S-Adenosyl-L-methionine <=> 4-Amino-2-methyl-5-(phosphooxymethyl)pyrimidine + 5'-Deoxyadenosine + L-Methionine + Formate + CO (R03472, EC 4.1.99.17). Catalysed by phosphomethylpyrimidine synthase: MIT9_P0022.
(7) 4-Amino-2-methyl-5-(phosphooxymethyl)pyrimidine => 4-Amino-5-hydroxymethyl-2-methylpyrimidine diphosphate. ATP + 4-Amino-2-methyl-5-(phosphooxymethyl)pyrimidine <=> ADP + 4-Amino-5-hydroxymethyl-2-methylpyrimidine diphosphate (R04509, EC 2.7.4.7). Catalysed by hydroxymethylpyrimidine/phosphomethylpyrimidine kinase: MIT9_P2293.
(8) 4-Amino-5-hydroxymethyl-2-methylpyrimidine diphosphate + 2-(2-Carboxy-4-methylthiazol-5-yl)ethyl phosphate => Thiamin monophosphate. 4-Amino-5-hydroxymethyl-2-methylpyrimidine diphosphate + 2-(2-Carboxy-4-methylthiazol-5-yl)ethyl phosphate <=> Thiamin monophosphate + Diphosphate + CO2 (R10712, EC 2.5.1.3). Catalysed by thiamine-phosphate pyrophosphorylase: MIT9_P2294.
(9) Thiamin monophosphate => Thiamin diphosphate. ATP + Thiamin monophosphate <=> ADP + Thiamin diphosphate (R00617, EC 2.7.4.16). Catalysed by thiamine-monophosphate kinase: MIT9_P1395.

Pyridoxal phosphate biosynthesis, erythrose-4P => pyridoxal-P (module M00124, partly present)
(1) D-Erythrose 4-phosphate <=> 4-Phospho-D-erythronate. Reaction R01825. No gene is listed for this step.
(2) 4-Phospho-D-erythronate <=> 2-Oxo-3-hydroxy-4-phosphobutanoate. Reaction R04210. No gene is listed for this step.
(3) 2-Oxo-3-hydroxy-4-phosphobutanoate <=> O-Phospho-4-hydroxy-L-threonine. O-Phospho-4-hydroxy-L-threonine + 2-Oxoglutarate <=> 2-Oxo-3-hydroxy-4-phosphobutanoate + L-Glutamate (R05085, EC 2.6.1.52). Catalysed by phosphoserine aminotransferase: MIT9_P1142.
(4) O-Phospho-4-hydroxy-L-threonine => 2-Amino-3-oxo-4-phosphonooxybutyrate. O-Phospho-4-hydroxy-L-threonine + NAD+ <=> 2-Amino-3-oxo-4-phosphonooxybutyrate + NADH + H+ (R05681, EC 1.1.1.262). Catalysed by 4-hydroxythreonine-4-phosphate dehydrogenase: MIT9_P2209, MIT9_P2403.
(5) 2-Amino-3-oxo-4-phosphonooxybutyrate => 3-Amino-2-oxopropyl phosphate. 2-Amino-3-oxo-4-phosphonooxybutyrate <=> 3-Amino-2-oxopropyl phosphate + CO2 (R07406, EC 1.1.1.262). Catalysed by 4-hydroxythreonine-4-phosphate dehydrogenase: MIT9_P2209, MIT9_P2403.
(6) 3-Amino-2-oxopropyl phosphate => Pyridoxine phosphate. 3-Amino-2-oxopropyl phosphate + 1-Deoxy-D-xylulose 5-phosphate <=> Pyridoxine phosphate + Orthophosphate + 2 H2O (R05838, EC 2.6.99.2). Catalysed by pyridoxine 5-phosphate synthase: MIT9_P1103.
(7) Pyridoxine phosphate => Pyridoxal phosphate. Reaction R00278. No gene is listed for this step.

Methanofuran biosynthesis (module M00935, partly present)
(1) D-Glyceraldehyde 3-phosphate => (5-Formylfuran-3-yl)methyl phosphate. (5-Formylfuran-3-yl)methyl phosphate + Orthophosphate + 2 H2O <=> 2 D-Glyceraldehyde 3-phosphate (R10935, EC 4.2.3.153). Catalysed by (5-formylfuran-3-yl)methyl phosphate synthase: MIT9_P1778.
(2) (5-Formylfuran-3-yl)methyl phosphate => [5-(Aminomethyl)furan-3-yl]methyl phosphate. Reaction R11038. No gene is listed for this step.
(3) [5-(Aminomethyl)furan-3-yl]methyl phosphate => [5-(Aminomethyl)furan-3-yl]methyl diphosphate. Reaction R11039. No gene is listed for this step.
(4) New starting compound: L-Tyrosine => Tyramine. Reaction R00736. No gene is listed for this step.
(5) Tyramine => gamma-Glutamyltyramine. ATP + Tyramine + L-Glutamate <=> ADP + Orthophosphate + gamma-Glutamyltyramine (R10902, EC 6.3.4.24). Catalysed by tyramine---L-glutamate ligase: MIT9_P1446.
(6) [5-(Aminomethyl)furan-3-yl]methyl diphosphate + gamma-Glutamyltyramine => (4-{4-[2-(gamma-L-Glutamylamino)ethyl]phenoxymethyl}furan-2-yl)methanamine. [5-(Aminomethyl)furan-3-yl]methyl diphosphate + gamma-Glutamyltyramine <=> (4-{4-[2-(gamma-L-Glutamylamino)ethyl]phenoxymethyl}furan-2-yl)methanamine + Diphosphate (R11040, EC 2.5.1.131). Catalysed by (4-(4-[2-(gamma-L-glutamylamino)ethyl]phenoxymethyl)furan-2-yl)methanamine synthase: MIT9_P1447.

Further reactions
* Demethylmenaquinol => Menaquinol. Demethylmenaquinol + S-Adenosyl-L-methionine <=> Menaquinol + S-Adenosyl-L-homocysteine (R09736, EC 2.1.1.163). Catalysed by demethylmenaquinone methyltransferase / 2-methoxy-6-polyprenyl-1,4-benzoquinol methylase: MIT9_P0052.
* Cob(II)yrinate a,c diamide => Adenosyl cobyrinate a,c diamide. 2 ATP + 2 Cob(II)yrinate a,c diamide + [Reduced NADPH---hemoprotein reductase] <=> 2 Triphosphate + 2 Adenosyl cobyrinate a,c diamide + [Oxidized NADPH---hemoprotein reductase] (R12184, EC 2.5.1.17). Catalysed by cob(I)alamin adenosyltransferase: MIT9_P0515.
* Coproporphyrin III => Fe-coproporphyrin III. Fe-coproporphyrin III + 2 H+ <=> Coproporphyrin III + Fe2+ (R11329, EC 4.99.1.9). Catalysed by protoporphyrin/coproporphyrin ferrochelatase: MIT9_P1770.
* D-Fructose 6-phosphate => D-Mannose 6-phosphate. D-Mannose 6-phosphate <=> D-Fructose 6-phosphate (R00772, EC 5.3.1.8). Catalysed by mannose-6-phosphate isomerase: MIT9_P0287.
* D-Glucose 1-phosphate => UDP-glucose. UTP + D-Glucose 1-phosphate <=> Diphosphate + UDP-glucose (R00289, EC 2.7.7.9). Catalysed by UTP--glucose-1-phosphate uridylyltransferase: MIT9_P0814.
* UDP-glucose => UDP-glucuronate. UDP-glucose + H2O + 2 NAD+ <=> UDP-glucuronate + 2 NADH + 2 H+ (R00286, EC 1.1.1.22). Catalysed by UDPglucose 6-dehydrogenase: MIT9_P1687.
* Thiamin monophosphate => Thiamine. Thiamin monophosphate + H2O <=> Thiamine + Orthophosphate (R02135, EC 3.1.3.1). Catalysed by alkaline phosphatase: MIT9_P0197.
* 8-Amino-7-(carboxyamino)nonanoate => Dethiobiotin. 8-Amino-7-(carboxyamino)nonanoate + ATP <=> Dethiobiotin + ADP + Orthophosphate (R12934, EC 6.3.3.3). Catalysed by dethiobiotin synthetase: MIT9_P2238.
* Chorismate => 4-Amino-4-deoxychorismate. Chorismate + L-Glutamine <=> 4-Amino-4-deoxychorismate + L-Glutamate (R01716, EC 2.6.1.85). Catalysed by para-aminobenzoate synthetase component I: MIT9_P1448.
* 4-Amino-4-deoxychorismate => 4-Aminobenzoate. 4-Amino-4-deoxychorismate <=> 4-Aminobenzoate + Pyruvate (R05553, EC 4.1.3.38). Catalysed by 4-amino-4-deoxychorismate lyase: MIT9_P1860.
* Phylloquinone => Phylloquinol. Phylloquinone + NADH + H+ <=> Phylloquinol + NAD+ (R03816, EC 1.6.5.2). Catalysed by NAD(P)H dehydrogenase (quinone): MIT9_P2455.
* Heme => Heme O. Heme + H2O + trans,trans-Farnesyl diphosphate <=> Heme O + Diphosphate (R07411, EC 2.5.1.141). Catalysed by heme o synthase: MIT9_P1974.
* Heme O => Heme A. Heme O + H2O + 2 Acceptor <=> Heme A + 2 Reduced acceptor (R07412, EC 1.17.99.9). Catalysed by heme a synthase: MIT9_P2585.
* GTP => 7,8-Dihydroneopterin 3'-triphosphate. GTP + H2O <=> 7,8-Dihydroneopterin 3'-triphosphate + Formate (R00424, EC 3.5.4.16). Catalysed by GTP cyclohydrolase IA: MIT9_P1771; GTP cyclohydrolase IB: MIT9_P1582.
* 7,8-Dihydroneopterin 3'-triphosphate => 6-Pyruvoyltetrahydropterin. 7,8-Dihydroneopterin 3'-triphosphate <=> 6-Pyruvoyltetrahydropterin + Triphosphate (R04286, EC 4.2.3.12). Catalysed by 6-pyruvoyltetrahydropterin/6-carboxytetrahydropterin synthase: MIT9_P0854, MIT9_P1579.
* 4-Methyl-5-(2-phosphooxyethyl)thiazole + 4-Amino-5-hydroxymethyl-2-methylpyrimidine diphosphate => Thiamin monophosphate. 4-Amino-5-hydroxymethyl-2-methylpyrimidine diphosphate + 4-Methyl-5-(2-phosphooxyethyl)thiazole <=> Diphosphate + Thiamin monophosphate (R03223, EC 2.5.1.3). Catalysed by thiamine-phosphate pyrophosphorylase: MIT9_P2294.
* Menaquinone => Menaquinol. Menaquinone + H+ + NADH <=> Menaquinol + NAD+ (R02964, EC 1.6.5.2). Catalysed by NAD(P)H dehydrogenase (quinone): MIT9_P2455.
* NAD+ => NADP+. ATP + NAD+ <=> ADP + NADP+ (R00104, EC 2.7.1.23). Catalysed by NAD+ kinase: MIT9_P2560.
* Dihydrofolate <=> Folate. Dihydrofolate + NAD+ <=> Folate + NADH + H+ (R02235, EC 1.5.1.3). Catalysed by dihydrofolate reductase: MIT9_P0582.
* Folate => Tetrahydrofolate. Tetrahydrofolate + 2 NAD+ <=> Folate + 2 NADH + 2 H+ (R00937, EC 1.5.1.3). Catalysed by dihydrofolate reductase: MIT9_P0582.
* Tetrahydrofolate <=> THF-L-glutamate. ATP + Tetrahydrofolate + L-Glutamate <=> ADP + Orthophosphate + THF-L-glutamate (R00942, EC 6.3.2.17). Catalysed by dihydrofolate synthase / folylpolyglutamate synthase: MIT9_P2596.
* Folate => Tetrahydrofolate. Tetrahydrofolate + 2 NADP+ <=> Folate + 2 NADPH + 2 H+ (R00940, EC 1.5.1.3). Catalysed by dihydrofolate reductase: MIT9_P0582.
* Dihydrofolate <=> Folate. Dihydrofolate + NADP+ <=> Folate + NADPH + H+ (R02236, EC 1.5.1.3). Catalysed by dihydrofolate reductase: MIT9_P0582.
* UDP-glucuronate <=> UDP-D-galacturonate (R01385, EC 5.1.3.6). Catalysed by UDP-glucuronate 4-epimerase: MIT9_P2235.
* 4-Amino-5-hydroxymethyl-2-methylpyrimidine => 4-Amino-2-methyl-5-(phosphooxymethyl)pyrimidine. ATP + 4-Amino-5-hydroxymethyl-2-methylpyrimidine <=> ADP + 4-Amino-2-methyl-5-(phosphooxymethyl)pyrimidine (R03471, EC 2.7.1.49). Catalysed by hydroxymethylpyrimidine/phosphomethylpyrimidine kinase: MIT9_P2293.
* Enzyme N6-(dihydrolipoyl)lysine <=> Enzyme N6-(lipoyl)lysine. Enzyme N6-(dihydrolipoyl)lysine + NAD+ <=> Enzyme N6-(lipoyl)lysine + NADH + H+ (R07618, EC 1.8.1.4). Catalysed by dihydrolipoyl dehydrogenase: MIT9_P0994.
* L-Methionine => S-Adenosyl-L-methionine. Orthophosphate + Diphosphate + S-Adenosyl-L-methionine <=> ATP + L-Methionine + H2O (R00177, EC 2.5.1.6). Catalysed by S-adenosylmethionine synthetase: MIT9_P0054, MIT9_P0211.
* Nicotinamide => Nicotinate. Nicotinamide + H2O <=> Nicotinate + Ammonia (R01268, EC 3.5.1.19). Catalysed by nicotinamidase/pyrazinamidase: MIT9_P1810.
* Nicotinate => Nicotinate D-ribonucleotide. Nicotinate D-ribonucleotide + Diphosphate + ADP + Orthophosphate <=> Nicotinate + 5-Phospho-alpha-D-ribose 1-diphosphate + ATP + H2O + H+ (R01724, EC 6.3.4.21). Catalysed by nicotinate phosphoribosyltransferase: MIT9_P1811.
* Cob(I)alamin => Cobamide coenzyme. ATP + Cob(I)alamin <=> Triphosphate + Cobamide coenzyme (R01492, EC 2.5.1.17). Catalysed by cob(I)alamin adenosyltransferase: MIT9_P0515.
* Biopterin => Tetrahydrobiopterin. Tetrahydrobiopterin + 2 NADP+ <=> Biopterin + 2 NADPH + 2 H+ (R01812, EC 1.5.1.33). Catalysed by pteridine reductase: MIT9_P1938.
* 5,6,7,8-Tetrahydromethanopterin => Tetrahydrosarcinapterin. ATP + 5,6,7,8-Tetrahydromethanopterin + L-Glutamate <=> ADP + Orthophosphate + Tetrahydrosarcinapterin (R09594, EC 6.3.2.33). Catalysed by tetrahydromethanopterin:alpha-L-glutamate ligase: MIT9_P1442.
* L-Cysteine => [Enzyme]-S-sulfanylcysteine. [Enzyme]-cysteine + L-Cysteine <=> [Enzyme]-S-sulfanylcysteine + L-Alanine (R07460, EC 2.8.1.7). Catalysed by cysteine desulfurase: MIT9_P1434.
* Biopterin => 7,8-Dihydrobiopterin. 7,8-Dihydrobiopterin + NADP+ <=> Biopterin + NADPH + H+ (R12644, EC 1.5.1.33). Catalysed by pteridine reductase: MIT9_P1938.
* 7,8-Dihydrobiopterin => Tetrahydrobiopterin. Tetrahydrobiopterin + NADP+ <=> 7,8-Dihydrobiopterin + NADPH + H+ (R11765, EC 1.5.1.3, 1.5.1.33). Catalysed by dihydrofolate reductase: MIT9_P0582; pteridine reductase: MIT9_P1938.
* THF-polyglutamate <=> THF-polyglutamate. ATP + THF-polyglutamate(n) + L-Glutamate <=> ADP + Orthophosphate + THF-polyglutamate(n+1) (R04241, EC 6.3.2.17). Catalysed by dihydrofolate synthase / folylpolyglutamate synthase: MIT9_P2596.

Modules complete in this genome
* Tetrahydrofolate biosynthesis, GTP => THF (M00126)
* Adenine ribonucleotide biosynthesis, IMP => ADP,ATP (M00049)
* Pyrimidine ribonucleotide biosynthesis, UMP => UDP/UTP,CDP/CTP (M00052)
* C1-unit interconversion, prokaryotes (M00140)
* NAD biosynthesis, aspartate => quinolinate => NAD (M00115)
* Glutathione biosynthesis, glutamate => glutathione (M00118)
* Pantothenate biosynthesis, valine/L-aspartate => pantothenate (M00119)
* Coenzyme A biosynthesis, pantothenate => CoA (M00120)
* Heme biosynthesis, plants and bacteria, glutamate => heme (M00121)
* Biotin biosynthesis, pimeloyl-ACP/CoA => biotin (M00123)
* Pimeloyl-ACP biosynthesis, BioC-BioH pathway, malonyl-ACP => pimeloyl-ACP (M00572)
* Siroheme biosynthesis, glutamyl-tRNA => siroheme (M00846)
* Lipoic acid biosynthesis, plants and bacteria, octanoyl-ACP => dihydrolipoyl-E2/H (M00881)
* Molybdenum cofactor biosynthesis, GTP => molybdenum cofactor (M00880)
